output_orthofinder_from_ec042 (PaulineGHG/aucomana): lipid IVA biosynthesis
Organism: an organism or community that the file does not name
6 reactions and 6 genes.

1. acyl-[acyl-carrier-protein]--UDP-N-acetylglucos am ine O-acyltransferase
   UDP-N-acetyl-α-D-glucosamine + a (3R)-3-hydroxytetradecanoyl-[acp] → UDP-3-O-[(3R)-3-hydroxymyristoyl]-N-acetyl-α-D-glucosamine + a soluble [acyl-carrier protein]  (cytosol)
   Genes: EcHS_A0183

2. UDP-3-O-[3-hydroxymyristoyl] N-acetylglucosamine deacetylase
   UDP-3-O-[(3R)-3-hydroxymyristoyl]-N-acetyl-α-D-glucosamine + H2O → UDP-3-O-(3-hydroxymyristoyl)-α-D-glucosamine + acetate  (cytosol)
   Genes: EcHS_A0102

3. UDP-3-O-[3-hydroxymyristoyl] glucosamine N-acyltransferase
   a (3R)-3-hydroxytetradecanoyl-[acp] + UDP-3-O-(3-hydroxymyristoyl)-α-D-glucosamine → UDP-2-N,3-O-bis[(3R)-3-hydroxytetradecanoyl]-α-D-glucosamine + a soluble [acyl-carrier protein] + H+  (cytosol)
   Genes: EcHS_A0181

4. lipid-A-disaccharide synthase
   lipid X (E. coli) + UDP-2-N,3-O-bis[(3R)-3-hydroxytetradecanoyl]-α-D-glucosamine → H+ + lipid A disaccharide (E. coli) + UDP  (cytosol)
   Genes: EcHS_A0184

5. tetraacyldisaccharide 4'-kinase (lipid A 4'-kinase)
   lipid A disaccharide (E. coli) + ATP → H+ + lipid IVA (E. coli) + ADP  (cytosol)
   Genes: EcHS_A1022

6. UDP-2,3-diacylglucosamine hydrolase
   H2O + UDP-2-N,3-O-bis[(3R)-3-hydroxytetradecanoyl]-α-D-glucosamine → 2 H+ + lipid X (E. coli) + UMP  (cytosol)
   Genes: EcHS_A0599

Genes: EcHS_A0184, EcHS_A0599, EcHS_A1022, EcHS_A0102, EcHS_A0181, EcHS_A0183